# Carbon metabolism - Sphaerochaeta globosa
KEGG pathway sbu01200
Organism: Sphaerochaeta globosa (Prokaryotes > Bacteria > Spirochaetota > Sphaerochaeta)
Projected from a reference pathway through KEGG orthologs, so not all of it need apply to this organism.
Class: Pathway map

Carbon metabolism is the most basic aspect of life. This map presents an overall view of central carbon metabolism, where the number of carbons is shown for each compound denoted by a circle, excluding a cofactor (CoA, CoM, THF, or THMPT) that is replaced by an asterisk. The map contains carbon utilization pathways of glycolysis (map00010), pentose phosphate pathway (map00030), and citrate cycle (map00020), and six known carbon fixation pathways (map00710 and map00720) as well as some pathways of methane metabolism (map00680). The six carbon fixation pathways are: (1) reductive pentose phosphate cycle (Calvin cycle) in plants and cyanobacteria that perform oxygenic photosynthesis, (2) reductive citrate cycle in photosynthetic green sulfur bacteria and some chemolithoautotrophs, (3) 3-hydroxypropionate bi-cycle in photosynthetic green nonsulfur bacteria, two variants of 4-hydroxybutyrate pathways in Crenarchaeota called (4) hydroxypropionate-hydroxybutyrate cycle and (5) dicarboxylate-hydroxybutyrate cycle, and (6) reductive acetyl-CoA pathway in methanogenic bacteria.

Pentose phosphate pathway (Pentose phosphate cycle) (module M00004, complete in this genome):
(1) beta-D-Glucose 6-phosphate => D-Glucono-1,5-lactone 6-phosphate. beta-D-Glucose 6-phosphate + NADP+ <=> D-Glucono-1,5-lactone 6-phosphate + NADPH + H+ (R02736, EC 1.1.1.363, 1.1.1.49). Catalysed by glucose-6-phosphate 1-dehydrogenase: SpiBuddy_1322. Alternatively: beta-D-Glucose 6-phosphate + NAD+ <=> D-Glucono-1,5-lactone 6-phosphate + NADH + H+ (R10907, EC 1.1.1.363). Catalysed by glucose-6-phosphate 1-dehydrogenase: SpiBuddy_1322.
(2) D-Glucono-1,5-lactone 6-phosphate => 6-Phospho-D-gluconate. D-Glucono-1,5-lactone 6-phosphate + H2O <=> 6-Phospho-D-gluconate (R02035, EC 3.1.1.31). Catalysed by 6-phosphogluconolactonase: SpiBuddy_1323; 6-phosphogluconolactonase: SpiBuddy_1566.
(3) 6-Phospho-D-gluconate => D-Ribulose 5-phosphate. 6-Phospho-D-gluconate + NADP+ <=> D-Ribulose 5-phosphate + CO2 + NADPH + H+ (R01528, EC 1.1.1.44). Catalysed by 6-phosphogluconate dehydrogenase: SpiBuddy_0534. Alternatively: 6-Phospho-D-gluconate + NAD+ <=> D-Ribulose 5-phosphate + CO2 + NADH + H+ (R10221, EC 1.1.1.343). Catalysed by 6-phosphogluconate dehydrogenase: SpiBuddy_0534.
(4) D-Ribulose 5-phosphate <=> D-Xylulose 5-phosphate (R01529, EC 5.1.3.1). Catalysed by ribulose-phosphate 3-epimerase: SpiBuddy_1382.
(5) From the product of step 3: D-Ribulose 5-phosphate <=> D-Ribose 5-phosphate. D-Ribose 5-phosphate <=> D-Ribulose 5-phosphate (R01056, EC 5.3.1.6). Catalysed by ribose 5-phosphate isomerase B: SpiBuddy_2086, SpiBuddy_2268.
(6) D-Ribose 5-phosphate + D-Xylulose 5-phosphate <=> Sedoheptulose 7-phosphate + D-Glyceraldehyde 3-phosphate. Sedoheptulose 7-phosphate + D-Glyceraldehyde 3-phosphate <=> D-Ribose 5-phosphate + D-Xylulose 5-phosphate (R01641, EC 2.2.1.1). Catalysed by transketolase: SpiBuddy_0052, SpiBuddy_0053, SpiBuddy_0514, SpiBuddy_0515, SpiBuddy_0713, SpiBuddy_2266, SpiBuddy_2267, SpiBuddy_2663, SpiBuddy_2969, SpiBuddy_2970.
(7) Sedoheptulose 7-phosphate + D-Glyceraldehyde 3-phosphate <=> D-Erythrose 4-phosphate + D-Fructose 6-phosphate (R08575, EC 2.2.1.2). Catalysed by transaldolase: SpiBuddy_0057, SpiBuddy_0517.
(8) D-Erythrose 4-phosphate + D-Xylulose 5-phosphate <=> D-Fructose 6-phosphate + D-Glyceraldehyde 3-phosphate. D-Fructose 6-phosphate + D-Glyceraldehyde 3-phosphate <=> D-Erythrose 4-phosphate + D-Xylulose 5-phosphate (R01067, EC 2.2.1.1). Catalysed by transketolase: SpiBuddy_0052, SpiBuddy_0053, SpiBuddy_0514, SpiBuddy_0515, SpiBuddy_0713, SpiBuddy_2266, SpiBuddy_2267, SpiBuddy_2663, SpiBuddy_2969, SpiBuddy_2970.
(9) D-Fructose 6-phosphate <=> alpha-D-Glucose 6-phosphate. alpha-D-Glucose 6-phosphate <=> D-Fructose 6-phosphate (R13199, EC 5.3.1.9). Catalysed by glucose-6-phosphate isomerase: SpiBuddy_0578, SpiBuddy_2906.
(10) alpha-D-Glucose 6-phosphate <=> beta-D-Glucose 6-phosphate (R02739, EC 5.3.1.9). Catalysed by glucose-6-phosphate isomerase: SpiBuddy_0578, SpiBuddy_2906.

Glycolysis (Embden-Meyerhof pathway), glucose => pyruvate (module M00001, complete in this genome):
(1) alpha-D-Glucose => alpha-D-Glucose 6-phosphate. ATP + alpha-D-Glucose <=> ADP + alpha-D-Glucose 6-phosphate (R01786, EC 2.7.1.1, 2.7.1.2). Catalysed by hexokinase: SpiBuddy_2075; glucokinase: SpiBuddy_0977.
(2) alpha-D-Glucose 6-phosphate <=> D-Fructose 6-phosphate. Reaction R13199 (SpiBuddy_0578, SpiBuddy_2906), as in step 9 of module M00004.
(3) D-Fructose 6-phosphate => D-Fructose 1,6-bisphosphate. ATP + D-Fructose 6-phosphate <=> ADP + D-Fructose 1,6-bisphosphate (R00756, EC 2.7.1.11). Catalysed by 6-phosphofructokinase 1: SpiBuddy_2912; ATP-dependent phosphofructokinase / diphosphate-dependent phosphofructokinase: SpiBuddy_0581.
(4) D-Fructose 1,6-bisphosphate <=> Glycerone phosphate + D-Glyceraldehyde 3-phosphate (R01068, EC 4.1.2.13). Catalysed by fructose-bisphosphate aldolase, class II: SpiBuddy_0583, SpiBuddy_1890.
(5) Glycerone phosphate <=> D-Glyceraldehyde 3-phosphate. D-Glyceraldehyde 3-phosphate <=> Glycerone phosphate (R01015, EC 5.3.1.1). Catalysed by triosephosphate isomerase (TIM): SpiBuddy_0574, SpiBuddy_1434.
(6) D-Glyceraldehyde 3-phosphate <=> 3-Phospho-D-glyceroyl phosphate. D-Glyceraldehyde 3-phosphate + Orthophosphate + NAD+ <=> 3-Phospho-D-glyceroyl phosphate + NADH + H+ (R01061, EC 1.2.1.12). Catalysed by glyceraldehyde 3-phosphate dehydrogenase (phosphorylating): SpiBuddy_1436.
(7) 3-Phospho-D-glyceroyl phosphate <=> 3-Phospho-D-glycerate. ATP + 3-Phospho-D-glycerate <=> ADP + 3-Phospho-D-glyceroyl phosphate (R01512, EC 2.7.2.3). Catalysed by phosphoglycerate kinase: SpiBuddy_1435.
(8) 3-Phospho-D-glycerate <=> 2-Phospho-D-glycerate. 2-Phospho-D-glycerate <=> 3-Phospho-D-glycerate (R01518, EC 5.4.2.12). Catalysed by 2,3-bisphosphoglycerate-independent phosphoglycerate mutase: SpiBuddy_0025.
(9) 2-Phospho-D-glycerate <=> Phosphoenolpyruvate. 2-Phospho-D-glycerate <=> Phosphoenolpyruvate + H2O (R00658, EC 4.2.1.11). Catalysed by enolase 1/2/3: SpiBuddy_2247.
(10) Phosphoenolpyruvate => Pyruvate. ATP + Pyruvate <=> ADP + Phosphoenolpyruvate (R00200, EC 2.7.1.40). Catalysed by pyruvate kinase: SpiBuddy_2758.

Glycine cleavage system (module M00621, complete in this genome):
(1) Glycine + Lipoylprotein <=> [Protein]-S8-aminomethyldihydrolipoyllysine + CO2 (R03425, EC 1.4.4.2). Catalysed by glycine cleavage system P protein (glycine dehydrogenase) subunit 1: SpiBuddy_2093; glycine cleavage system P protein (glycine dehydrogenase) subunit 2: SpiBuddy_2092.
(2) [Protein]-S8-aminomethyldihydrolipoyllysine + Tetrahydrofolate <=> Dihydrolipoylprotein + 5,10-Methylenetetrahydrofolate + Ammonia (R04125, EC 2.1.2.10). Catalysed by glycine cleavage system T protein (aminomethyltransferase): SpiBuddy_2016.
(3) Dihydrolipoylprotein => Lipoylprotein. Dihydrolipoylprotein + NAD+ <=> Lipoylprotein + NADH + H+ (R03815, EC 1.8.1.4). Catalysed by dihydrolipoyl dehydrogenase: SpiBuddy_2225, SpiBuddy_2476.
(4) From the substrate of step 2: Glycine + Tetrahydrofolate => Ammonia + 5,10-Methylenetetrahydrofolate. Glycine + Tetrahydrofolate + NAD+ <=> 5,10-Methylenetetrahydrofolate + Ammonia + CO2 + NADH + H+ (R01221, EC 1.4.1.27). Catalysed by glycine cleavage system P protein (glycine dehydrogenase) subunit 1: SpiBuddy_2093; glycine cleavage system P protein (glycine dehydrogenase) subunit 2: SpiBuddy_2092; dihydrolipoyl dehydrogenase: SpiBuddy_2225, SpiBuddy_2476; glycine cleavage system T protein (aminomethyltransferase): SpiBuddy_2016; glycine cleavage system H protein: SpiBuddy_2094.

Serine biosynthesis, glycerate-3P => serine (module M00020, complete in this genome):
(1) 3-Phospho-D-glycerate => 3-Phosphonooxypyruvate. 3-Phospho-D-glycerate + NAD+ <=> 3-Phosphonooxypyruvate + NADH + H+ (R01513, EC 1.1.1.95). Catalysed by D-3-phosphoglycerate dehydrogenase / 2-oxoglutarate reductase: SpiBuddy_0724, SpiBuddy_1642.
(2) 3-Phosphonooxypyruvate => O-Phospho-L-serine. O-Phospho-L-serine + 2-Oxoglutarate <=> 3-Phosphonooxypyruvate + L-Glutamate (R04173, EC 2.6.1.52). Catalysed by phosphoserine aminotransferase: SpiBuddy_1641.
(3) O-Phospho-L-serine => L-Serine. O-Phospho-L-serine + H2O <=> L-Serine + Orthophosphate (R00582, EC 3.1.3.3). Catalysed by phosphoserine / homoserine phosphotransferase: SpiBuddy_0887.

Citrate cycle, first carbon oxidation, oxaloacetate => 2-oxoglutarate (module M00010, complete in this genome):
(1) Oxaloacetate + Acetyl-CoA <=> Citrate. Citrate + CoA <=> Acetyl-CoA + H2O + Oxaloacetate (R00351, EC 2.3.3.1). Catalysed by citrate synthase: SpiBuddy_1194.
(2) Citrate => Isocitrate. Citrate <=> cis-Aconitate + H2O (R01325, EC 4.2.1.3). Catalysed by aconitate hydratase: SpiBuddy_1191. Then: Isocitrate <=> cis-Aconitate + H2O (R01900, EC 4.2.1.3). Catalysed by aconitate hydratase: SpiBuddy_1191. Alternatively: Citrate <=> Isocitrate (R01324, EC 4.2.1.3). Catalysed by aconitate hydratase: SpiBuddy_1191.
(3) Isocitrate => 2-Oxoglutarate. Isocitrate + NADP+ <=> Oxalosuccinate + NADPH + H+ (R01899, EC 1.1.1.42). Catalysed by isocitrate dehydrogenase: SpiBuddy_1192. Then: Oxalosuccinate <=> 2-Oxoglutarate + CO2 (R00268, EC 1.1.1.42). Catalysed by isocitrate dehydrogenase: SpiBuddy_1192. Alternatively: Isocitrate + NADP+ <=> 2-Oxoglutarate + CO2 + NADPH + H+ (R00267, EC 1.1.1.42). Catalysed by isocitrate dehydrogenase: SpiBuddy_1192.

Pyruvate oxidation, pyruvate => acetyl-CoA (module M00307, complete in this genome):
(1) Pyruvate + Thiamin diphosphate => 2-(alpha-Hydroxyethyl)thiamine diphosphate. Pyruvate + Thiamin diphosphate <=> 2-(alpha-Hydroxyethyl)thiamine diphosphate + CO2 (R00014, EC 1.2.4.1). Catalysed by pyruvate dehydrogenase E1 component: SpiBuddy_2478.
(2) 2-(alpha-Hydroxyethyl)thiamine diphosphate + Enzyme N6-(lipoyl)lysine <=> [Dihydrolipoyllysine-residue acetyltransferase] S-acetyldihydrolipoyllysine + Thiamin diphosphate (R03270, EC 1.2.4.1). Catalysed by pyruvate dehydrogenase E1 component: SpiBuddy_2478.
(3) [Dihydrolipoyllysine-residue acetyltransferase] S-acetyldihydrolipoyllysine => Acetyl-CoA + Enzyme N6-(dihydrolipoyl)lysine. Acetyl-CoA + Enzyme N6-(dihydrolipoyl)lysine <=> CoA + [Dihydrolipoyllysine-residue acetyltransferase] S-acetyldihydrolipoyllysine (R02569, EC 2.3.1.12). Catalysed by pyruvate dehydrogenase E2 component (dihydrolipoyllysine-residue acetyltransferase): SpiBuddy_2226, SpiBuddy_2477.
* Alternative to steps 1-3: Pyruvate => Acetyl-CoA. Pyruvate + CoA + NAD+ <=> Acetyl-CoA + CO2 + NADH + H+ (R00209, EC 1.2.1.104). Catalysed by pyruvate dehydrogenase E1 component: SpiBuddy_2478; dihydrolipoyl dehydrogenase: SpiBuddy_2225, SpiBuddy_2476; pyruvate dehydrogenase E2 component (dihydrolipoyllysine-residue acetyltransferase): SpiBuddy_2226, SpiBuddy_2477. Alternatively: 2 Reduced ferredoxin + Acetyl-CoA + CO2 + 2 H+ <=> 2 Oxidized ferredoxin + Pyruvate + CoA (R01196, EC 1.2.7.1). Catalysed by pyruvate-ferredoxin/flavodoxin oxidoreductase: SpiBuddy_0064. Alternatively: Pyruvate + CoA + Oxidized flavodoxin <=> Acetyl-CoA + CO2 + Reduced flavodoxin (R10866, EC 1.2.8.1). Catalysed by pyruvate-ferredoxin/flavodoxin oxidoreductase: SpiBuddy_0064.
(4) Enzyme N6-(dihydrolipoyl)lysine => Enzyme N6-(lipoyl)lysine. Enzyme N6-(dihydrolipoyl)lysine + NAD+ <=> Enzyme N6-(lipoyl)lysine + NADH + H+ (R07618, EC 1.8.1.4). Catalysed by dihydrolipoyl dehydrogenase: SpiBuddy_2225, SpiBuddy_2476.

Cysteine biosynthesis, serine => cysteine (module M00021, complete in this genome):
(1) L-Serine => O-Acetyl-L-serine. L-Serine + Acetyl-CoA <=> O-Acetyl-L-serine + CoA (R00586, EC 2.3.1.30). Catalysed by serine O-acetyltransferase: SpiBuddy_1983.
(2) O-Acetyl-L-serine + Hydrogen sulfide => L-Cysteine. O-Acetyl-L-serine + Hydrogen sulfide <=> L-Cysteine + Acetate (R00897, EC 2.5.1.47). Catalysed by cysteine synthase: SpiBuddy_1746, SpiBuddy_1819.

Phosphate acetyltransferase-acetate kinase pathway, acetyl-CoA => acetate (module M00579, complete in this genome):
(1) Acetyl-CoA <=> Acetyl phosphate. Acetyl-CoA + Orthophosphate <=> CoA + Acetyl phosphate (R00230, EC 2.3.1.8). Catalysed by phosphate acetyltransferase: SpiBuddy_1988.
(2) Acetyl phosphate <=> Acetate. ATP + Acetate <=> ADP + Acetyl phosphate (R00315, EC 2.7.2.1). Catalysed by acetate kinase: SpiBuddy_1669.

CAM (Crassulacean acid metabolism), light (module M00169, complete in this genome):
(1) (S)-Malate <=> Pyruvate + CO2. (S)-Malate + NADP+ <=> Pyruvate + CO2 + NADPH + H+ (R00216, EC 1.1.1.40). Catalysed by malate dehydrogenase (oxaloacetate-decarboxylating)(NADP+): SpiBuddy_0634.
(2) Pyruvate => Phosphoenolpyruvate. ATP + Pyruvate + Orthophosphate <=> AMP + Phosphoenolpyruvate + Diphosphate (R00206, EC 2.7.9.1). Catalysed by pyruvate, orthophosphate dikinase: SpiBuddy_1290.

Semi-phosphorylative Entner-Doudoroff pathway, gluconate => glycerate-3P (module M00308, partly present):
(1) D-Gluconic acid => 2-Dehydro-3-deoxy-D-gluconate. Reaction R01538. No gene is listed for this step.
(2) 2-Dehydro-3-deoxy-D-gluconate => 2-Dehydro-3-deoxy-6-phospho-D-gluconate. ATP + 2-Dehydro-3-deoxy-D-gluconate <=> ADP + 2-Dehydro-3-deoxy-6-phospho-D-gluconate (R01541, EC 2.7.1.45). Catalysed by 2-dehydro-3-deoxygluconokinase: SpiBuddy_0533, SpiBuddy_1716, SpiBuddy_3020.
(3) 2-Dehydro-3-deoxy-6-phospho-D-gluconate <=> D-Glyceraldehyde 3-phosphate + Pyruvate (R05605, EC 4.1.2.14). Catalysed by 2-dehydro-3-deoxyphosphogluconate aldolase / (4S)-4-hydroxy-2-oxoglutarate aldolase: SpiBuddy_1717, SpiBuddy_2748, SpiBuddy_3021.
(4) D-Glyceraldehyde 3-phosphate <=> 3-Phospho-D-glyceroyl phosphate. Reaction R01061 (SpiBuddy_1436), as in step 6 of module M00001.
(5) 3-Phospho-D-glyceroyl phosphate <=> 3-Phospho-D-glycerate. Reaction R01512 (SpiBuddy_1435), as in step 7 of module M00001.

Further reactions:
* Acetyl-CoA => Malonyl-CoA. ATP + Acetyl-CoA + HCO3- <=> ADP + Orthophosphate + Malonyl-CoA (R00742, EC 6.4.1.2). Catalysed by acetyl-CoA carboxylase, biotin carboxylase subunit: SpiBuddy_0474; acetyl-CoA carboxylase carboxyl transferase subunit alpha: SpiBuddy_0476; acetyl-CoA carboxylase carboxyl transferase subunit beta: SpiBuddy_0475; acetyl-CoA carboxylase biotin carboxyl carrier protein: SpiBuddy_0473.
* Fumarate <=> (S)-Malate. (S)-Malate <=> Fumarate + H2O (R01082, EC 4.2.1.2). Catalysed by fumarate hydratase subunit alpha: SpiBuddy_2281; fumarate hydratase subunit beta: SpiBuddy_2280.
* Acetoacetyl-CoA <=> Acetyl-CoA. 2 Acetyl-CoA <=> CoA + Acetoacetyl-CoA (R00238, EC 2.3.1.9). Catalysed by acetyl-CoA C-acetyltransferase: SpiBuddy_2603.
* D-Erythrose 4-phosphate + Glycerone phosphate => Sedoheptulose 1,7-bisphosphate. Sedoheptulose 1,7-bisphosphate <=> Glycerone phosphate + D-Erythrose 4-phosphate (R01829, EC 4.1.2.13). Catalysed by fructose-bisphosphate aldolase, class II: SpiBuddy_0583, SpiBuddy_1890.
* Pyruvate => Oxaloacetate. ATP + Pyruvate + HCO3- <=> ADP + Orthophosphate + Oxaloacetate (R00344, EC 6.4.1.1). Catalysed by pyruvate carboxylase subunit B: SpiBuddy_0561.
* Hydrogen peroxide => Oxygen. 2 Hydrogen peroxide <=> Oxygen + 2 H2O (R00009, EC 1.11.1.6). Catalysed by catalase: SpiBuddy_1521.
* Glycine => L-Serine. 5,10-Methylenetetrahydrofolate + Glycine + H2O <=> Tetrahydrofolate + L-Serine (R00945, EC 2.1.2.1). Catalysed by glycine hydroxymethyltransferase: SpiBuddy_2095.
* Hydroxypyruvate => D-Glycerate. D-Glycerate + NAD+ <=> Hydroxypyruvate + NADH + H+ (R01388, EC 1.1.1.29). Catalysed by glycerate dehydrogenase: SpiBuddy_0178.
* 10-Formyltetrahydrofolate => 5,10-Methenyltetrahydrofolate. 5,10-Methenyltetrahydrofolate + H2O <=> 10-Formyltetrahydrofolate + H+ (R01655, EC 3.5.4.9). Catalysed by methylenetetrahydrofolate dehydrogenase (NADP+) / methenyltetrahydrofolate cyclohydrolase: SpiBuddy_1418.
* 5,10-Methenyltetrahydrofolate => 5,10-Methylenetetrahydrofolate. 5,10-Methylenetetrahydrofolate + NADP+ <=> 5,10-Methenyltetrahydrofolate + NADPH (R01220, EC 1.5.1.5). Catalysed by methylenetetrahydrofolate dehydrogenase (NADP+) / methenyltetrahydrofolate cyclohydrolase: SpiBuddy_1418.
* D-arabino-Hex-3-ulose 6-phosphate <=> D-Fructose 6-phosphate (R05339, EC 5.3.1.27). Catalysed by 6-phospho-3-hexuloisomerase: SpiBuddy_2421.
* D-Ribose 5-phosphate <=> 5-Phospho-alpha-D-ribose 1-diphosphate. ATP + D-Ribose 5-phosphate <=> AMP + 5-Phospho-alpha-D-ribose 1-diphosphate (R01049, EC 2.7.6.1). Catalysed by ribose-phosphate pyrophosphokinase: SpiBuddy_2027.
* (Z)-But-2-ene-1,2,3-tricarboxylate <=> (2S,3R)-3-Hydroxybutane-1,2,3-tricarboxylate. (2S,3R)-3-Hydroxybutane-1,2,3-tricarboxylate <=> (Z)-But-2-ene-1,2,3-tricarboxylate + H2O (R04425, EC 4.2.1.99). Catalysed by aconitate hydratase A / 2-methylisocitrate dehydratase: SpiBuddy_1191.
* D-Glyceraldehyde => D-Glycerate. D-Glyceraldehyde + H2O + Oxidized ferredoxin <=> D-Glycerate + H+ + Reduced ferredoxin (R08571, EC 1.2.7.5). Catalysed by aldehyde:ferredoxin oxidoreductase: SpiBuddy_2787.
* Crotonoyl-CoA => Butanoyl-CoA. Butanoyl-CoA + NAD+ <=> Crotonoyl-CoA + NADH + H+ (R01171, EC 1.3.1.44). Catalysed by enoyl-[acyl-carrier protein] reductase / trans-2-enoyl-CoA reductase (NAD+): SpiBuddy_0467.
* 2-Oxoglutarate => Succinyl-CoA. 2-Oxoglutarate + CoA + NAD+ <=> Succinyl-CoA + CO2 + NADH + H+ (R08549, EC 1.2.1.105). Catalysed by dihydrolipoyl dehydrogenase: SpiBuddy_2225, SpiBuddy_2476.
* alpha-D-Glucose 6-phosphate <=> beta-D-Fructose 6-phosphate (R02740, EC 5.3.1.9). Catalysed by glucose-6-phosphate isomerase: SpiBuddy_0578, SpiBuddy_2906.
* L-Serine => Ammonia + Pyruvate. L-Serine <=> Pyruvate + Ammonia (R00220, EC 4.3.1.17). Catalysed by L-serine dehydratase: SpiBuddy_0040.
* Ammonia => Carbamoyl phosphate. ATP + Ammonia + HCO3- <=> ADP + Carbamoyl phosphate + H2O (R00150, EC 2.7.2.2). Catalysed by carbamate kinase: SpiBuddy_1648.

Modules complete in this genome:
* Serine biosynthesis, glycerate-3P => serine (M00020)
* Cysteine biosynthesis, serine => cysteine (M00021)
* Citrate cycle, first carbon oxidation, oxaloacetate => 2-oxoglutarate (M00010)
* Glycolysis, core module involving three-carbon compounds (M00002)
* Pentose phosphate pathway (Pentose phosphate cycle) (M00004)
* PRPP biosynthesis, ribose-5P => PRPP (M00005)
* Pentose phosphate pathway, oxidative phase, glucose-6P => ribulose-5P (M00006)
* Glycolysis (Embden-Meyerhof pathway), glucose => pyruvate (M00001)
* Pentose phosphate pathway, non-oxidative phase, fructose-6P => ribose-5P (M00007)
* Glycine cleavage system (M00621)
* Phosphate acetyltransferase-acetate kinase pathway, acetyl-CoA => acetate (M00579)
* Pyruvate oxidation, pyruvate => acetyl-CoA (M00307)
* CAM (Crassulacean acid metabolism), light (M00169)
